salb_target_model_sco (kaist-sbml/gem): Purine and Pyrimidine Biosynthesis
Organism: an organism or community that the file does not name
21 reactions and 24 genes.

1. adenylosuccinate synthase, EC 6.3.4.4
   GTP + L-Aspartate + IMP → Phosphate + 2 H+ + N6-(1,2-Dicarboxyethyl)-AMP + GDP  (cytoplasm)
   Genes: XNR_RS15935

2. adenylsuccinate lyase, EC 4.3.2.2
   N6-(1,2-Dicarboxyethyl)-AMP ⇌ Fumarate + AMP  (cytoplasm)
   Genes: XNR_RS27530

3. adenylosuccinate lyase, EC 4.3.2.2
   (S)-2-[5-Amino-1-(5-phospho-D-ribosyl)imidazole-4-carboxamido]succinate ⇌ 5-Amino-1-(5-Phospho-D-ribosyl)imidazole-4-carboxamide + Fumarate  (cytoplasm)
   Genes: XNR_RS27530

4. phosphoribosylaminoimidazolecarboxamide formyltransferase, EC 2.1.2.3
   10-Formyltetrahydrofolate + 5-Amino-1-(5-Phospho-D-ribosyl)imidazole-4-carboxamide ⇌ 5,6,7,8-Tetrahydrofolate + 5-Formamido-1-(5-phospho-D-ribosyl)imidazole-4-carboxamide  (cytoplasm)
   Genes: XNR_RS19175

5. IMP cyclohydrolase, EC 2.1.2.3, 3.5.4.10
   H2O + IMP ⇌ 5-Formamido-1-(5-phospho-D-ribosyl)imidazole-4-carboxamide  (cytoplasm)
   Genes: XNR_RS19175

6. phosphoribosylglycinamide formyltransferase, EC 2.1.2.2
   10-Formyltetrahydrofolate + N1-(5-Phospho-D-ribosyl)glycinamide ⇌ N2-Formyl-N1-(5-phospho-D-ribosyl)glycinamide + 5,6,7,8-Tetrahydrofolate + H+  (cytoplasm)
   Genes: XNR_RS19170

7. phosphoribosylformylglycinamidine synthase, EC 6.3.5.3
   L-Glutamine + ATP + H2O + N2-Formyl-N1-(5-phospho-D-ribosyl)glycinamide → ADP + 2-(Formamido)-N1-(5-phospho-D-ribosyl)acetamidine + H+ + L-Glutamate + Phosphate  (cytoplasm)
   Genes: XNR_RS14110 and XNR_RS14105 and XNR_RS14100

8. phosphoribosylaminoimidazole synthase, EC 6.3.3.1
   2-(Formamido)-N1-(5-phospho-D-ribosyl)acetamidine + ATP → Phosphate + 2 H+ + 5-amino-1-(5-phospho-D-ribosyl)imidazole + ADP  (cytoplasm)
   Genes: XNR_RS14085

9. phosphoribosylaminoimidazole carboxylase, EC 4.1.1.21
   CO2 + 5-amino-1-(5-phospho-D-ribosyl)imidazole ⇌ 5-amino-1-(5-phospho-D-ribosyl)imidazole-4-carboxylate + H+  (cytoplasm)
   Genes: XNR_RS09715 and XNR_RS09720

10. phosphoribosylaminoimidazolesuccinocarboxamide synthase, EC 6.3.2.6
   5-amino-1-(5-phospho-D-ribosyl)imidazole-4-carboxylate + ATP + L-Aspartate → ADP + (S)-2-[5-Amino-1-(5-phospho-D-ribosyl)imidazole-4-carboxamido]succinate + H+ + Phosphate  (cytoplasm)
   Genes: XNR_RS14155

11. aspartate carbamoyltransferase, EC 2.1.3.2
   Carbamoyl phosphate + L-Aspartate → Phosphate + H+ + N-Carbamoyl-L-aspartate  (cytoplasm)
   Genes: XNR_RS26590

12. dihydroorotase, EC 3.5.2.3
   H2O + (S)-Dihydroorotate ⇌ N-Carbamoyl-L-aspartate + H+  (cytoplasm)
   Genes: XNR_RS26595 or XNR_RS02780

13. CTP synthase (NH3), EC 6.3.4.2
   UTP + ATP + Ammonium → ADP + 2 H+ + CTP + Phosphate  (cytoplasm)
   Genes: XNR_RS25005

14. CTP synthase (glutamine), EC 6.3.4.2
   UTP + L-Glutamine + ATP + H2O → ADP + 2 H+ + L-Glutamate + CTP + Phosphate  (cytoplasm)
   Genes: XNR_RS25005

15. dihydroorotic acid (menaquinone-9)
   Menaquinone 9 + (S)-Dihydroorotate → Orotate + Menaquinol 9  (cytoplasm)
   Genes: XNR_RS26615

16. orotate phosphoribosyltransferase, EC 2.4.2.10
   Orotidine 5'-phosphate + Diphosphate ⇌ Orotate + 5-Phospho-alpha-D-ribose 1-diphosphate  (cytoplasm)
   Genes: XNR_RS15855

17. glutamine phosphoribosyldiphosphate amidotransferase, EC 2.4.2.14
   L-Glutamine + 5-Phospho-alpha-D-ribose 1-diphosphate + H2O → Diphosphate + L-Glutamate + 5-Phospho-beta-D-ribosylamine  (cytoplasm)
   Genes: XNR_RS14090

18. phosphoribosylglycinamide synthase, EC 6.3.4.13
   Glycine + ATP + 5-Phospho-beta-D-ribosylamine ⇌ ADP + H+ + N1-(5-Phospho-D-ribosyl)glycinamide + Phosphate  (cytoplasm)
   Genes: XNR_RS14170

19. IMP dehydrogenase, EC 1.1.1.205
   IMP + NAD+ + H2O → H+ + Xanthosine 5'-phosphate + NADH  (cytoplasm)
   Genes: (XNR_RS18860 and XNR_RS26735 and XNR_RS18865) or XNR_RS18860 or XNR_RS26735

20. GMP synthase, EC 6.3.5.2
   L-Glutamine + ATP + Xanthosine 5'-phosphate + H2O → Diphosphate + 2 H+ + L-Glutamate + AMP + GMP  (cytoplasm)
   Genes: XNR_RS18930

21. orotidine-5'-phosphate decarboxylase, EC 4.1.1.23
   Orotidine 5'-phosphate + H+ → UMP + CO2  (cytoplasm)
   Genes: XNR_RS26620

Genes: XNR_RS27530, XNR_RS15935, XNR_RS19175, XNR_RS09715, XNR_RS09720, XNR_RS26590, XNR_RS25005, XNR_RS26615, XNR_RS26595, XNR_RS02780, XNR_RS19170, XNR_RS14090, XNR_RS18930, XNR_RS18860, XNR_RS26735, XNR_RS18865, XNR_RS26620, XNR_RS15855, XNR_RS14170, XNR_RS14085, XNR_RS14155, XNR_RS14110, XNR_RS14105, XNR_RS14100